One subsystem of AGORA2 Streptococcus pneumoniae GA17719, a genome-scale metabolic model of Streptococcus pneumoniae GA17719, version 2.01: 10 reactions and 14 genes.

1. 6-phospho-beta-galactosidase, EC 3.2.1.85
   H2O + Lactose 6-phosphate ⇌ 6-Phospho-D-galactose + D-glucose  (cytosol)

2. 6-phospho-beta-galactosidase, EC 3.2.1.85
   H2O + Lactose 6-phosphate ⇌ 6-Phospho-D-galactose + beta D-glucose  (cytosol)
   Genes: CN85_RS10770 or CN85_RS09390

3. galactose-6-phosphate isomerase, EC 5.3.1.26
   6-Phospho-D-galactose ⇌ D-Tagatose 6-phosphate  (cytosol)
   Genes: CN85_RS10805 or CN85_RS10800

4. b-galactosidase, EC 3.2.1.23
   H2O + Lactose → D-Galactose + D-glucose  (cytosol)
   Genes: CN85_RS03595 or CN85_RS05555

5. Galactokinase, EC 2.7.1.6
   ATP + D-Galactose → ADP + D-galactopyranose 1-phosphate + H+  (cytosol)
   Genes: CN85_RS08870

6. Galactose-1-Phosphate Uridylyltransferase, EC 2.7.7.10, 2.7.7.64
   D-galactopyranose 1-phosphate + H+ + UTP ⇌ Diphosphate + UDP-D-galactose(2-)  (cytosol)
   Genes: CN85_RS08775 or CN85_RS08865

7. UDPglucose 4-Epimerase, EC 5.1.3.2
   UDPglucose ⇌ UDP-D-galactose(2-)  (cytosol)
   Genes: CN85_RS08935 or CN85_RS08770 or CN85_RS07750

8. UDPglucose-Hexose-1-Phosphate Uridylyltransferase, EC 2.7.7.12
   D-galactopyranose 1-phosphate + UDPglucose ⇌ D-Glucose 1-phosphate + UDP-D-galactose(2-)  (cytosol)

9. UTP-Glucose-1-Phosphate Uridylyltransferase, EC 2.7.7.9
   D-Glucose 1-phosphate + H+ + UTP ⇌ Diphosphate + UDPglucose  (cytosol)
   Genes: CN85_RS13270

10. Tagatose-bisphosphate aldolase, EC 4.1.2.40
   D-Tagatose 1,6-biphosphate ⇌ Dihydroxyacetone phosphate + Glyceraldehyde 3-phosphate  (cytosol)
   Genes: CN85_RS10790

Genes: CN85_RS10770, CN85_RS09390, CN85_RS10805, CN85_RS10800, CN85_RS08870, CN85_RS08775, CN85_RS08865, CN85_RS13270, CN85_RS03595, CN85_RS05555, CN85_RS10790, CN85_RS08935, CN85_RS08770, CN85_RS07750

Subsystem: Galactose metabolism